Glycine, serine and threonine metabolism in an organism or community that the file does not name
Subsystem of GCF_012271835.1 (pascalaldo/bigg_models_data), a genome-scale metabolic model of an organism or community that the file does not name. It holds 4 reactions and 2 genes.
The model file names no subsystems; reactions are grouped by the subsystem or pathway that their identifiers have in BiGG, VMH, KEGG or MetaCyc, so a group may be only a fragment of its pathway.

1. BEF
   Betaine aldehyde + FAD + H2O -> FADH2 + Glycine betaine + H+  (cytosol)

2. SERDA
   L-Serine -> 2-aminoprop-2-enoate + H2O + H+  (cytosol)
   Genes: CLOINNGCF_012271835_11755

3. APDH
   2-aminoprop-2-enoate + H2O + H+ -> Ammonium + Pyruvate  (cytosol)

4. Serine racemase, EC 5.1.1.10, 5.1.1.18
   L-Serine <-> D-Serine  (cytosol)
   Genes: CLOINNGCF_012271835_13230
   Rhea 10980, 10981; KEGG R00589; MetaNetX MNXR104348